Faecimonas_sp017886705_corn_gapFilled_adapted (ParkinsonLab/Chicken_microbiome): glycogen degradation II
Organism: an organism or community that the file does not name
5 reactions and 2 genes.

1. alpha-D-Glucose 1-phosphate 1,6-phosphomutase (rxn00704_c0), EC 5.4.2.2, 2.7.5.1
   Glucose-1-phosphate <=> D-glucose-6-phosphate  (cytosol)
   Genes: k141_201_268_1611

2. D-Ribose 1,5-phosphomutase (rxn00778_c0), EC 5.4.2.7, 2.7.5.6
   Ribose 1-phosphate <=> ribose-5-phosphate  (cytosol)
   Genes: k141_170_7948_9108 or k141_201_268_1611

3. alpha-D-Hexose 1-phosphate 1,6-phosphomutase (rxn02379_c0), EC 5.4.2.2, 2.7.5.1
   alpha-D-Hexose 1-phosphate <=> alpha-D-Hexose 6-phosphate  (cytosol)
   Genes: k141_201_268_1611

4. alpha-D-glucose 1,6-phosphomutase (rxn12204_c0), EC 5.4.2.2, 2.7.5.1
   Glucose-1-phosphate <=> beta-D-Glucose 6-phosphate  (cytosol)
   Genes: k141_201_268_1611

5. D-Ribose 1,5-phosphomutase (rxn15115_c0), EC 5.4.2.7, 2.7.5.6
   Ribose 1-phosphate <=> alpha-D-Ribose 5-phosphate  (cytosol)
   Genes: k141_170_7948_9108 or k141_201_268_1611

Genes: k141_201_268_1611, k141_170_7948_9108